Pathway: Vancomycin resistance - Aeromonas hydrophila subsp. hydrophila ATCC 7966
KEGG pathway aha01502
Organism: Aeromonas hydrophila subsp. hydrophila ATCC 7966 (Prokaryotes > Bacteria > other Gammaproteobacteria > Aeromonas)
Projected from a reference pathway through KEGG orthologs, so not all of it need apply to this organism.
Class: Human Diseases > Drug resistance: antimicrobial

Vancomycin (VCM) is a glycopeptide antibiotic agent that inhibits the synthesis of peptidolgycan in the production of bacterial cell walls. It is active in most Gram-positive bacteria and acts by binding to the D-Ala-D-Ala C-terminus of pentapeptide, thus blocking the addition of subunits to the peptidoglycan backbone. The resistance to VCM was first described among enterococci in the late 1980s in Europe. Subsequently, vancomycin-resistant enteococci (VRE) have been observed in many countries. The genes encoding resistance are carried on plasmids that can tranfer themselves from cell to cell and on tranponsons that can jump from plamids to the chromosome. Up to now, at least six resistance operon types are characterized, namely VanA, VanB, VanC, VanD, VanE and VanG. The VanA and VanB operons are detected on plasmids or in the chromosome, whereas the rest are found in the chromosome. In addition, Streptomyces, which is non-pathogenic, non-glycopeptide-producing actinomycete, also shows high-level resistance to VCM. In Streptomyces, novel genes (vanK and vanJ) are characterized with no counterparts found in the resistance clusters of pathogenic bacteria. The expression of vancomycin resistance pathway is induced by the VanS-VanR two component system, and D-Ala-D-Lac or D-Ala-D-Ser dipsipeptides are formed in place of D-Ala-D-Ala dipeptide. Thus, VCM cannot bind to pentadepsipeptide[D-Lac] or pentadepsipeptide[D-Ser]. The D-Ala-D-Lac variation shows high levels of resistance to VCM, especially in VanA type, wheras the D-Ala-D-Ser variation shows low levels of resistance. The modified pepidoglycan can interact with cross-linking enzymes (PBPs), thus cell wall is successfully formed.

[Genes]
* AHA_2404: D-alanine--D-alanine ligase [K01921; EC 6.3.2.4]
* alr-1 (AHA_1015): alanine racemase [K01775; EC 5.1.1.1]
* alr-2 (AHA_2536): alanine racemase [K01775; EC 5.1.1.1]
* murF (AHA_3888): UDP-N-acetylmuramoyl-tripeptide--D-alanyl-D-alanine ligase [K01929; EC 6.3.2.10]
* mraY (AHA_3887): phospho-N-acetylmuramoyl-pentapeptide-transferase [K01000; EC 2.7.8.13]
* murG (AHA_3884): undecaprenyldiphospho-muramoylpentapeptide beta-N-acetylglucosaminyltransferase [K02563; EC 2.4.1.227]

[Related pathways]
* Peptidoglycan biosynthesis
